One subsystem of AGORA2 Pseudomonas aeruginosa 9BR, a genome-scale metabolic model of Pseudomonas aeruginosa 9BR, version 2.01: 4 reactions and 7 genes.
Reactions are grouped by the subsystem they have in other AGORA2 strains.

1. alpha,beta-Dihydroxyethyl-TPP:formaldehyde glycolaldehydetransferase
   alpha,beta-Dihydroxyethyl-ThDP + formaldehyde ⇌ glycerone + H+ + Thiamine diphosphate  (cytoplasm)
   Genes: WP_003102816.1

2. D-Xylulose-5-phosphate:formaldehyde glycolaldehydetransferase
   formaldehyde + D-xylulose 5-phosphate(2-) ⇌ glycerone + Glyceraldehyde 3-phosphate  (cytoplasm)
   Genes: WP_003102816.1

3. formaldehyde dehydrogenase, EC 1.1.1, 1.1.1.284
   hydroxymethylglutathione + NAD+ ⇌ S-formylglutathionate(1-) + H+ + NADH  (cytoplasm)
   Genes: GW5_RS0120820 or GW5_RS0114820 or WP_003092351.1

4. S-(hydroxymethyl)glutathione:NADP+ oxidoreductase, EC 1.1.1.284
   S-(hydroxymethyl)glutathione(1-) + NADP+ ⇌ S-formylglutathionate(1-) + H+ + NADPH  (cytoplasm)
   Genes: WP_016263504.1 or WP_012614201.1 or GW5_RS0114995 or GW5_RS0120820 or GW5_RS0114820 or WP_003092351.1

Genes: WP_003102816.1, GW5_RS0120820, GW5_RS0114820, WP_003092351.1, WP_016263504.1, WP_012614201.1, GW5_RS0114995

Subsystem: Methane metabolism